Heme synthesis in Peptostreptococcus stomatis DSM 17678
Subsystem of Peptostreptococcus_stomatis_DSM_17678 (opencobra/cobratoolbox), a genome-scale metabolic model of Peptostreptococcus stomatis DSM 17678. It holds 4 reactions and 4 genes.

- 2 H+ + O2 + Coproporphyrinogen III => 2 H2O + 2 CO2 + Protoporphyrinogen IX in the cytosol. coproporphyrinogen oxidase (O2 required) (EC 1.3.3.3), encoded by g.2602.peg.720.
- 2 5-Amino-4-oxopentanoate => 2 H2O + H+ + Porphobilinogen in the cytosol. porphobilinogen synthase (EC 4.2.1.24), encoded by g.2602.peg.370.
- H2O + 4 Porphobilinogen => 4 Ammonium + Hydroxymethylbilane in the cytosol. hydroxymethylbilane synthase (EC 2.5.1.61, 4.3.1.8), encoded by g.2602.peg.426.
- Hydroxymethylbilane => H2O + Uroporphyrinogen III in the cytosol. uroporphyrinogen-III synthase (EC 4.2.1.75), encoded by g.2602.peg.246.